One subsystem of . (ModelSEED/MicrobiomeNotebooks), a genome-scale metabolic model of an organism or community that the file does not name: 23 reactions and 14 genes.
The model file names no subsystems; reactions are grouped by the subsystem or pathway that their identifiers have in BiGG, VMH, KEGG or MetaCyc, so a group may be only a fragment of its pathway.

- UTP + D-Tagatose 6-phosphate → UDP + H+ + D-Tagatose 1,6-biphosphate in the cytosol. UTP:D-Tagatose 6-phosphate 1-phosphotransferase (EC 2.7.1.11), encoded by DDCNLE_06870.
- ATP + D-Tagatose 6-phosphate ⇌ ADP + H+ + D-Tagatose 1,6-biphosphate in the cytosol. ATP:D-tagatose-6-phosphate 1-phosphotransferase (EC 2.7.1.11, 2.7.1.144, 2.7.1.56), encoded by DDCNLE_06870.
- ITP + D-Tagatose 6-phosphate ⇌ H+ + IDP + D-Tagatose 1,6-biphosphate in the cytosol. ITP:D-Tagatose 6-phosphate 1-phosphotransferase (EC 2.7.1.11), encoded by DDCNLE_06870.
- H2O + Galactinol ⇌ Galactose + L-Inositol in the cytosol. 3-O-alpha-D-Galactosyl-1D-myo-inositol galactohydrolase (EC 3.2.1.22), encoded by DDCNLE_04595 or DDCNLE_09060.
- H2O + Epimelibiose ⇌ Galactose + D-Mannose in the cytosol. Epimelibiose galactohydrolase (EC 3.2.1.22), encoded by DDCNLE_04595 or DDCNLE_09060.
- H2O + Melibiose ⇌ D-Glucose + Galactose in the cytosol. melibiose galactohydrolase (EC 3.2.1.22), encoded by DDCNLE_04595 or DDCNLE_09060.
- H2O + Galactosylglycerol ⇌ Glycerol + Galactose in the cytosol. Galactosylglycerol galactohydrolase (EC 3.2.1.22), encoded by DDCNLE_04595 or DDCNLE_09060.
- ATP + Galactose → ADP + H+ + D-Galactose 1-phosphate in the cytosol. ATP:D-galactose 1-phosphotransferase (EC 2.7.1.6), encoded by DDCNLE_03880 or DDCNLE_09080.
- UTP + D-Galactose 1-phosphate → PPi + UDP-galactose in the cytosol. UTP:alpha-D-galactose-1-phosphate uridylyltransferase (EC 2.7.7.10), encoded by DDCNLE_03885 or DDCNLE_09085.
- UDP-glucose ⇌ UDP-galactose in the cytosol. UDPglucose 4-epimerase (EC 5.1.3.2), encoded by DDCNLE_03890 or DDCNLE_04120.
- UDP-galactose ⇌ UDP-D-galacto-1,4-furanose in the cytosol. UDP-D-galactopyranose furanomutase (EC 5.4.99.9), encoded by DDCNLE_03345.
- UDP-glucose + D-Galactose 1-phosphate ⇌ UDP-galactose + Glucose-1-phosphate in the cytosol. UDPglucose:alpha-D-galactose-1-phosphate uridylyltransferase (EC 2.7.7.12), encoded by DDCNLE_03885 or DDCNLE_09085.
- ATP + alpha-D-Galactose ⇌ ADP + H+ + D-Galactose 1-phosphate in the cytosol. ATP:D-galactose 1-phosphotransferase (EC 2.7.1.6), encoded by DDCNLE_03880 or DDCNLE_09080.
- H2O + Melibiitol ⇌ Galactose + Sorbitol in the cytosol. Melibiitol galactohydrolase (EC 3.2.1.22), encoded by DDCNLE_04595 or DDCNLE_09060.
- Galactose ⇌ alpha-D-Galactose in the cytosol. D-galactose 1-epimerase, encoded by DDCNLE_03875.
- H2O + LACT ⇌ Galactose + ALPHA-D-GLUCOSE in the cytosol. Lactose galactohydrolase (EC 3.2.1.108, 3.2.1.23), encoded by DDCNLE_03865 or DDCNLE_03870.
- CTP + D-Tagatose 6-phosphate → H+ + CDP + D-Tagatose 1,6-biphosphate in the cytosol. CTP:D-Tagatose 6-phosphate 1-phosphotransferase (EC 2.7.1.11), encoded by DDCNLE_06870.
- H2O + Stachyose ⇌ D-Fructose + Manninotriose in the cytosol. Stachyose fructohydrolase (EC 3.2.1.26), encoded by DDCNLE_04245.
- H2O + Manninotriose → Galactose + Melibiose in the cytosol. rxn03838 (EC 3.2.1.22), encoded by DDCNLE_04595 or DDCNLE_09060.
- H2O + Stachyose → Galactose + Melitose in the cytosol. a-galactosidase (stachyose) (EC 3.2.1.22), encoded by DDCNLE_04595 or DDCNLE_09060.
- H2O + Melitose → Sucrose + Galactose in the cytosol. Raffinose galactohydrolase (EC 3.2.1.22), encoded by DDCNLE_04595 or DDCNLE_09060.
- H2O + Sucrose → D-Glucose + D-Fructose in the cytosol. sucrose glucohydrolase (EC 3.2.1.10, 3.2.1.20, 3.2.1.48), encoded by DDCNLE_04245.
- H2O + Melitose → D-Fructose + Melibiose in the cytosol. Raffinose fructohydrolase (EC 3.2.1.26), encoded by DDCNLE_04245.

Genes: DDCNLE_06870, DDCNLE_04595, DDCNLE_09060, DDCNLE_04245, DDCNLE_03890, DDCNLE_04120, DDCNLE_03345, DDCNLE_03885, DDCNLE_09085, DDCNLE_03880, DDCNLE_09080, DDCNLE_03875, DDCNLE_03865, DDCNLE_03870

Subsystem: Galactose metabolism